One subsystem of AGORA2 Actinobacillus pleuropneumoniae serovar 7 str AP76, a genome-scale metabolic model of Actinobacillus pleuropneumoniae serovar 7 str AP76, version 2.01: 10 reactions and 14 genes.

1. Pyridoxine biosynthesis glutamine amidotransferase, EC 2.4.2.-
   Glyceraldehyde 3-phosphate + L-glutamine + D-ribulose 5-phosphate(2-) -> L-glutamate + 3 H2O + H+ + phosphate + Pyridoxal 5-phosphate  (cytosol)
   Genes: APP7_RS03140 or APP7_RS03135
   MetaNetX MNXR79873

2. O-Phospho-4-hydroxy-L-threonine:2-oxoglutarate aminotransferase, EC 2.6.1.52
   L-glutamate + 2-Oxo-3-hydroxy-4-phosphobutanoate <-> 2-Oxoglutarate + O-Phospho-4-hydroxy-L-threonine  (cytosol)
   Genes: 537457.7.765.peg
   MetaNetX MNXR32039

3. 4-Hydroxy-L-threonine synthase, EC 4.2.3.1
   H2O + O-Phospho-4-hydroxy-L-threonine -> 4-Hydroxy-L-threonine + phosphate  (cytosol)
   Genes: APP7_RS01400 or WP_005616716.1 or WP_005617978.1 or APP7_RS08030
   MetaNetX MNXR239

4. Pyridoxal 5-Phosphate Phosphatase, EC 3.1.3.74
   H2O + Pyridoxal 5-phosphate -> phosphate + Pyridoxal  (cytosol)
   Genes: 537457.7.553_16.peg
   Rhea 20536; KEGG R00173; MetaNetX MNXR103368

5. Pyridoxal Kinase, EC 2.7.1.35
   ATP + Pyridoxal -> ADP + H+ + Pyridoxal 5-phosphate  (cytosol)
   Genes: 537457.7.1581_11.peg
   Rhea 10227; KEGG R00174; MetaNetX MNXR103361

6. Pyridoxamine Kinase, EC 2.7.1.35
   ATP + Pyridoxamine -> ADP + H+ + Pyridoxamine 5-phosphate  (cytosol)
   Genes: APP7_RS07955 or (APP7_RS01280 or thrB)
   Rhea 25107; KEGG R02493; MetaNetX MNXR103357

7. Pyridoxamine 5-Phosphate Oxidase, EC 1.4.3.5
   H2O + O2 + Pyridoxamine 5-phosphate -> Hydrogen peroxide + Ammonium + Pyridoxal 5-phosphate  (cytosol)
   Genes: APP7_RS10945
   MetaNetX MNXR84084

8. Pyridoxine Kinase, EC 2.7.1.35
   ATP + Pyridoxine -> ADP + H+ + Pyridoxine 5-phosphate  (cytosol)
   Genes: APP7_RS07955 or (APP7_RS01280 or thrB)
   Rhea 25111; KEGG R01909; MetaNetX MNXR103362

9. Pyridoxine 5-Phosphate Oxidase, EC 1.4.3.5
   O2 + Pyridoxine 5-phosphate -> Hydrogen peroxide + Pyridoxal 5-phosphate  (cytosol)
   Genes: 537457.7.2151.peg
   MetaNetX MNXR4138

10. pyridoxine 5-phosphate oxidase (anaerboic, EC 1.4.3.5
   NAD+ + Pyridoxine 5-phosphate -> H+ + NADH + Pyridoxal 5-phosphate  (cytosol)

Subsystem: Vitamin B6 metabolism